Metabolic pathways - Pseudomonas vanderleydeniana (part 7 of 10)
KEGG pathway pvw01100
Organism: Pseudomonas vanderleydeniana (Prokaryotes > Bacteria > other Gammaproteobacteria > Pseudomonas)
Genes are placed on KEGG's reference pathway by orthology. The organism may not use every step.

## Further reactions
- (S)-Malate <=> Pyruvate + CO2. (S)-Malate + NADP+ <=> Pyruvate + CO2 + NADPH + H+ (R00216, EC 1.1.1.40). Catalysed by malate dehydrogenase (oxaloacetate-decarboxylating)(NADP+): HU752_003010.
- 2-Oxo-2,3-dihydrofuran-5-acetate <=> 3-Oxoadipate. 2-Oxo-2,3-dihydrofuran-5-acetate + H2O <=> 3-Oxoadipate (R02991, EC 3.1.1.24). Catalysed by 3-oxoadipate enol-lactonase: pcaD (HU752_007675), HU752_008685.
- sn-Glycerol 3-phosphate <=> 1-Acyl-sn-glycerol 3-phosphate. sn-Glycerol 3-phosphate + Acyl-CoA <=> 1-Acyl-sn-glycerol 3-phosphate + CoA (R00851, EC 2.3.1.15). Catalysed by glycerol-3-phosphate O-acyltransferase: plsB (HU752_006845).
- 1-Acyl-sn-glycerol 3-phosphate <=> Phosphatidate. Phosphatidate + CoA <=> 1-Acyl-sn-glycerol 3-phosphate + Acyl-CoA (R02241, EC 2.3.1.51). Catalysed by 1-acyl-sn-glycerol-3-phosphate acyltransferase: HU752_001100, HU752_024230.
- (S)-1-Pyrroline-5-carboxylate <=> L-Proline. L-Proline + NAD+ <=> (S)-1-Pyrroline-5-carboxylate + NADH + H+ (R01248, EC 1.5.1.2). Catalysed by pyrroline-5-carboxylate reductase: HU752_030720.
- alpha-Carotene <=> Zeinoxanthin. alpha-Carotene + 2 Reduced ferredoxin + H+ + Oxygen <=> Zeinoxanthin + 2 Oxidized ferredoxin + H2O (R07530, EC 1.14.15.24). Catalysed by beta-carotene 3-hydroxylase: HU752_006195.
- 3-(Methylthio)propanoyl-CoA <=> 3-(Methylthio)acryloyl-CoA. 3-(Methylthio)propanoyl-CoA + Acceptor <=> 3-(Methylthio)acryloyl-CoA + Reduced acceptor (R11130, EC 1.3.99.41). Catalysed by 3-(methylsulfanyl)propanoyl-CoA dehydrogenase: HU752_019400, HU752_029850, HU752_029855, HU752_029865.
- Canthaxanthin <=> Phoenicoxanthin. Canthaxanthin + 2 Reduced ferredoxin + H+ + Oxygen <=> Phoenicoxanthin + 2 Oxidized ferredoxin + H2O (R07568, EC 1.14.15.24). Catalysed by beta-carotene 3-hydroxylase: HU752_006195.
- Phoenicoxanthin <=> Astaxanthin. Phoenicoxanthin + 2 Reduced ferredoxin + H+ + Oxygen <=> Astaxanthin + 2 Oxidized ferredoxin + H2O (R07572, EC 1.14.15.24). Catalysed by beta-carotene 3-hydroxylase: HU752_006195.
- Prephenate <=> L-Arogenate. Oxaloacetate + L-Arogenate <=> L-Aspartate + Prephenate (R01731, EC 2.6.1.57). Catalysed by aromatic-amino-acid transaminase: HU752_010690, HU752_015335.
- Siroheme <=> 12,18-Didecarboxysiroheme. Siroheme <=> 12,18-Didecarboxysiroheme + 2 CO2 (R12000, EC 4.1.1.111). Catalysed by siroheme decarboxylase: HU752_019055, HU752_019060, HU752_019065, HU752_019070.
- L-Ornithine <=> D-Ornithine (R00672, EC 5.1.1.10). Catalysed by amino-acid racemase: HU752_016340.
- L-Arogenate <=> L-Phenylalanine. L-Arogenate <=> L-Phenylalanine + H2O + CO2 (R00691, EC 4.2.1.51, 4.2.1.91). Catalysed by cyclohexadienyl dehydratase: HU752_026785; chorismate mutase / prephenate dehydratase: pheA.
- L-Ornithine <=> Putrescine. L-Ornithine <=> Putrescine + CO2 (R00670, EC 4.1.1.17). Catalysed by ornithine decarboxylase: HU752_005475.
- Nitrite <=> Ammonia. Ammonia + 3 NAD+ + 2 H2O <=> Nitrite + 3 NADH + 3 H+ (R00787, EC 1.7.1.15). Catalysed by nitrite reductase (NADH) large subunit: nirB (HU752_016405); nitrite reductase (NADH) small subunit: nirD (HU752_016400).
- Thiosulfate <=> Tetrathionate. 2 Thiosulfate + 2 Ferricytochrome c <=> Tetrathionate + 2 Ferrocytochrome c (R00029, EC 1.8.2.2). Catalysed by thiosulfate dehydrogenase: HU752_016760.
- Hexadecanoic acid <=> Palmitoyl-CoA. ATP + Hexadecanoic acid + CoA <=> AMP + Palmitoyl-CoA + Diphosphate (R01280, EC 6.2.1.3). Catalysed by long-chain-fatty-acid---CoA ligase: HU752_017280, HU752_018960, HU752_025185, fadD1 (HU752_026355), fadD2 (HU752_026360).
- Ubiquinone + NADH + H+ => Ubiquinol + NAD+. Ubiquinone + NADH + H+ + 4 H+ <=> Ubiquinol + NAD+ + 4 H+ (R11945, EC 7.1.1.2). Catalysed by NADH-quinone oxidoreductase subunit A: HU752_022830; NADH-quinone oxidoreductase subunit B: HU752_022835; NADH-quinone oxidoreductase subunit E: nuoE (HU752_022845); NADH-quinone oxidoreductase subunit F: nuoF (HU752_022850); NADH-quinone oxidoreductase subunit G: nuoG (HU752_022855); NADH-quinone oxidoreductase subunit H: nuoH (HU752_022860); NADH-quinone oxidoreductase subunit I: nuoI (HU752_022865); NADH-quinone oxidoreductase subunit J: nuoJ (HU752_022870); NADH-quinone oxidoreductase subunit K: nuoK (HU752_022875); NADH-quinone oxidoreductase subunit L: nuoL (HU752_022880); NADH-quinone oxidoreductase subunit M: nuoM (HU752_022885); NADH-quinone oxidoreductase subunit N: nuoN (HU752_022890); NADH-quinone oxidoreductase subunit C/D: nuoC (HU752_022840).
- D-Ribose 5-phosphate <=> 5-Phospho-alpha-D-ribose 1-diphosphate. ATP + D-Ribose 5-phosphate <=> AMP + 5-Phospho-alpha-D-ribose 1-diphosphate (R01049, EC 2.7.6.1). Catalysed by ribose-phosphate pyrophosphokinase: HU752_028185.
- 2-Oxoadipate <=> Glutaryl-CoA. 2-Oxoadipate + CoA + NAD+ <=> Glutaryl-CoA + CO2 + NADH + H+ (R01933, EC 1.2.1.-). Catalysed by dihydrolipoyl dehydrogenase: lpdA; 2-oxoglutarate dehydrogenase E2 component (dihydrolipoamide succinyltransferase): odhB.
- 3-Dehydroshikimate <=> 3,4-Dihydroxybenzoate. 3-Dehydroshikimate <=> 3,4-Dihydroxybenzoate + H2O (R01627, EC 4.2.1.118). Catalysed by 3-dehydroshikimate dehydratase: HU752_004875.
- Malonyl-[acyl-carrier protein] + Hexadecanoyl-[acp] <=> 3-Oxostearoyl-[acp]. Hexadecanoyl-[acp] + Malonyl-[acyl-carrier protein] <=> 3-Oxostearoyl-[acp] + Acyl-carrier protein + CO2 (R07762, EC 2.3.1.179, 2.3.1.41). Catalysed by 3-oxoacyl-[acyl-carrier-protein] synthase I: HU752_003170, fabB; 3-oxoacyl-[acyl-carrier-protein] synthase II: HU752_003155, fabF.
- 3-Oxostearoyl-[acp] <=> (3R)-3-Hydroxyoctadecanoyl-[acyl-carrier protein]. 3-Oxostearoyl-[acp] + NADPH + H+ <=> (3R)-3-Hydroxyoctadecanoyl-[acyl-carrier protein] + NADP+ (R07763, EC 1.1.1.100). Catalysed by 3-oxoacyl-[acyl-carrier protein] reductase: HU752_002090, HU752_003160, HU752_004205, HU752_011610, HU752_017295, HU752_020645, HU752_022180, HU752_024145, fabG.
- (3R)-3-Hydroxyoctadecanoyl-[acyl-carrier protein] <=> (2E)-Octadecenoyl-[acp]. (3R)-3-Hydroxyoctadecanoyl-[acyl-carrier protein] <=> (2E)-Octadecenoyl-[acp] + H2O (R07764, EC 2.3.1.-, 4.2.1.-). Catalysed by 3-hydroxyacyl-[acyl-carrier-protein] dehydratase: fabZ.
- Retinol <=> Retinal. Retinol + NAD+ <=> Retinal + NADH + H+ (R02124, EC 1.1.1.1). Catalysed by alcohol dehydrogenase: HU752_021660; S-(hydroxymethyl)glutathione dehydrogenase / alcohol dehydrogenase: HU752_007040.
- Links beta-Carotene and Zeaxanthin. beta-Carotene + 4 Reduced ferredoxin + 2 H+ + 2 Oxygen <=> Zeaxanthin + 4 Oxidized ferredoxin + 2 H2O (R09747, EC 1.14.15.24). Catalysed by beta-carotene 3-hydroxylase: HU752_006195.
- CoA <=> Acyl-carrier protein. CoA + Apo-[acyl-carrier protein] <=> Adenosine 3',5'-bisphosphate + Acyl-carrier protein (R01625, EC 2.7.8.7). Catalysed by enterobactin synthetase component D / holo-[acyl-carrier protein] synthase: HU752_025860.
- Acyl-carrier protein <=> Pantetheine 4'-phosphate. Acyl-carrier protein + H2O <=> Pantetheine 4'-phosphate + Apo-[acyl-carrier protein] (R01623, EC 3.1.4.14). Catalysed by acyl carrier protein phosphodiesterase: HU752_007755.
- Pantetheine 4'-phosphate <=> Dephospho-CoA. Dephospho-CoA + H2O <=> Pantetheine 4'-phosphate + AMP (R03036, EC 3.6.1.9). Catalysed by nucleoside triphosphate diphosphatase: mazG (HU752_025745).
- Acetoacetyl-CoA <=> Acetoacetate. Succinyl-CoA + Acetoacetate <=> Succinate + Acetoacetyl-CoA (R00410, EC 2.8.3.5). Catalysed by 3-oxoacid CoA-transferase subunit A: HU752_014345; 3-oxoacid CoA-transferase subunit B: HU752_014340.
- Acetoacetyl-CoA <=> Acetoacetate. ATP + Acetoacetate + CoA <=> AMP + Diphosphate + Acetoacetyl-CoA (R01357, EC 6.2.1.16). Catalysed by acetoacetyl-CoA synthetase: HU752_022355.
- Acetoacetyl-CoA <=> (S)-3-Hydroxybutanoyl-CoA. (S)-3-Hydroxybutanoyl-CoA + NADP+ <=> Acetoacetyl-CoA + NADPH + H+ (R01976, EC 1.1.1.157). Catalysed by 3-hydroxybutyryl-CoA dehydrogenase: HU752_014275.
- (S)-3-Hydroxybutanoyl-CoA <=> (R)-3-Hydroxybutanoyl-CoA (R03276, EC 5.1.2.3). Catalysed by 3-hydroxyacyl-CoA dehydrogenase / enoyl-CoA hydratase / 3-hydroxybutyryl-CoA epimerase: HU752_024245; 3-hydroxyacyl-CoA dehydrogenase / enoyl-CoA hydratase / 3-hydroxybutyryl-CoA epimerase / enoyl-CoA isomerase: fadB.
- (R)-3-Hydroxybutanoyl-CoA <=> Poly-beta-hydroxybutyrate. n (R)-3-Hydroxybutanoyl-CoA <=> Poly-beta-hydroxybutyrate + n CoA (R04254, EC 2.3.1.304). Catalysed by poly[(R)-3-hydroxyalkanoate] polymerase subunit PhaC: phaC (HU752_002960), phaC (HU752_002970).
- Crotonoyl-CoA <=> Butanoyl-CoA. Butanoyl-CoA + NAD+ <=> Crotonoyl-CoA + NADH + H+ (R01171, EC 1.3.1.44). Catalysed by enoyl-[acyl-carrier protein] reductase / trans-2-enoyl-CoA reductase (NAD+): HU752_018595.
- 3-Oxopropanoate <=> beta-Alanine. L-Alanine + 3-Oxopropanoate <=> Pyruvate + beta-Alanine (R00907, EC 2.6.1.18). Catalysed by beta-alanine--pyruvate transaminase: HU752_004320.
- 3-Oxopropanoate <=> beta-Alanine. beta-Alanine + 2-Oxoglutarate <=> 3-Oxopropanoate + L-Glutamate (R00908, EC 2.6.1.19, 2.6.1.55). Catalysed by 4-aminobutyrate aminotransferase / (S)-3-amino-2-methylpropionate transaminase / 5-aminovalerate transaminase: HU752_027020; taurine---2-oxoglutarate transaminase: HU752_022195.
- Propanoyl-CoA <=> Propanoyl phosphate. Propanoyl-CoA + Orthophosphate <=> Propanoyl phosphate + CoA (R00921, EC 2.3.1.8). Catalysed by phosphate acetyltransferase: pta.
- Propanoyl-CoA <=> 2-Methylacetoacetyl-CoA. Propanoyl-CoA + Acetyl-CoA <=> CoA + 2-Methylacetoacetyl-CoA (R00927, EC 2.3.1.16). Catalysed by acetyl-CoA acyltransferase: HU752_009655, fadA.
- Propanoyl-CoA <=> Enzyme N6-(S-propyldihydrolipoyl)lysine. Propanoyl-CoA + Enzyme N6-(dihydrolipoyl)lysine <=> CoA + Enzyme N6-(S-propyldihydrolipoyl)lysine (R10998, EC 2.3.1.168). Catalysed by 2-oxoisovalerate dehydrogenase E2 component (dihydrolipoyl transacylase): HU752_021230.
- 2,5-Dichloro-4-oxohex-2-enedioate <=> 2,5-Dichloro-carboxymethylenebut-2-en-4-olide. 2,5-Dichloro-carboxymethylenebut-2-en-4-olide + H2O <=> 2,5-Dichloro-4-oxohex-2-enedioate (R06835, EC 3.1.1.45). Catalysed by carboxymethylenebutenolidase: HU752_013700, HU752_016210, HU752_028920.
- Fumarate <=> L-Aspartate. L-Aspartate <=> Fumarate + Ammonia (R00490, EC 4.3.1.1). Catalysed by aspartate ammonia-lyase: aspA (HU752_000570), HU752_015390.
- L-Glutamate <=> L-Glutamine. L-Glutamine + H2O <=> L-Glutamate + Ammonia (R00256, EC 3.5.1.2, 6.3.5.5). Catalysed by glutaminase: glsB (HU752_005595); carbamoyl-phosphate synthase large subunit: carB; carbamoyl-phosphate synthase small subunit: carA.
- 2-Oxoglutaramate <=> 2-Oxoglutarate. 2-Oxoglutaramate + H2O <=> 2-Oxoglutarate + Ammonia (R00269, EC 3.5.1.3). Catalysed by omega-amidase: HU752_006375.
- L-Glutamate <=> D-Glutamate (R00260, EC 5.1.1.3). Catalysed by glutamate racemase: murI (HU752_028140).
- 2-Oxoglutarate <=> L-Glutamate. 2 L-Glutamate + NADP+ <=> L-Glutamine + 2-Oxoglutarate + NADPH + H+ (R00114, EC 1.4.1.13). Catalysed by glutamate synthase (NADPH) large chain: gltB; glutamate synthase (NADPH) small chain: HU752_003065.
- L-Glutamate <=> (S)-1-Pyrroline-5-carboxylate. (S)-1-Pyrroline-5-carboxylate + NAD+ + 2 H2O <=> L-Glutamate + NADH + H+ (R00707, EC 1.2.1.88). Catalysed by RHH-type transcriptional regulator, proline utilization regulon repressor / proline dehydrogenase / delta 1-pyrroline-5-carboxylate dehydrogenase: putA.
- 2-Oxoglutarate <=> L-Glutamate. L-Glutamate + NAD+ + H2O <=> 2-Oxoglutarate + Ammonia + NADH + H+ (R00243, EC 1.4.1.2). Catalysed by glutamate dehydrogenase: HU752_011235.
- Glyoxylate <=> 2-Hydroxy-3-oxopropanoate. 2 Glyoxylate <=> 2-Hydroxy-3-oxopropanoate + CO2 (R00013, EC 4.1.1.47). Catalysed by tartronate-semialdehyde synthase: gcl (HU752_009405).
- Glyoxylate <=> Glycolate. Glycolate + NADP+ <=> Glyoxylate + NADPH + H+ (R00465, EC 1.1.1.79). Catalysed by glyoxylate/hydroxypyruvate/2-ketogluconate reductase: HU752_027560; glyoxylate/hydroxypyruvate reductase: HU752_011740.
- (4R)-4-Hydroxy-2-oxoglutarate <=> L-erythro-4-Hydroxyglutamate. L-erythro-4-Hydroxyglutamate + 2-Oxoglutarate <=> (4R)-4-Hydroxy-2-oxoglutarate + L-Glutamate (R05052, EC 2.6.1.1). Catalysed by aspartate aminotransferase: HU752_016725, HU752_022640; aspartate aminotransferase: HU752_008960.
- L-erythro-4-Hydroxyglutamate <=> L-1-Pyrroline-3-hydroxy-5-carboxylate. L-1-Pyrroline-3-hydroxy-5-carboxylate + NAD+ + 2 H2O <=> L-erythro-4-Hydroxyglutamate + NADH + H+ (R04444, EC 1.2.1.88). Catalysed by RHH-type transcriptional regulator, proline utilization regulon repressor / proline dehydrogenase / delta 1-pyrroline-5-carboxylate dehydrogenase: putA.
- L-erythro-4-Hydroxyglutamate <=> L-1-Pyrroline-3-hydroxy-5-carboxylate. L-1-Pyrroline-3-hydroxy-5-carboxylate + NADP+ + 2 H2O <=> L-erythro-4-Hydroxyglutamate + NADPH + H+ (R04445, EC 1.2.1.88). Catalysed by RHH-type transcriptional regulator, proline utilization regulon repressor / proline dehydrogenase / delta 1-pyrroline-5-carboxylate dehydrogenase: putA.
- L-erythro-4-Hydroxyglutamate <=> L-4-Hydroxyglutamate semialdehyde. L-erythro-4-Hydroxyglutamate + NADH + H+ <=> L-4-Hydroxyglutamate semialdehyde + NAD+ + H2O (R05051, EC 1.2.1.88). Catalysed by RHH-type transcriptional regulator, proline utilization regulon repressor / proline dehydrogenase / delta 1-pyrroline-5-carboxylate dehydrogenase: putA.
- Glyoxylate <=> Glycolate. Glycolate + Acceptor <=> Glyoxylate + Reduced acceptor (R00476, EC 1.1.99.14). Catalysed by glycolate dehydrogenase FAD-linked subunit: glcD; glycolate dehydrogenase FAD-binding subunit: glcE; glycolate dehydrogenase iron-sulfur subunit: glcF.
- Pyridoxine <=> Pyridoxine phosphate. ATP + Pyridoxine <=> ADP + Pyridoxine phosphate (R01909, EC 2.7.1.35). Catalysed by pyridoxine kinase: pdxY (HU752_000715).
- Hydroxypyruvate <=> 2-Hydroxy-3-oxopropanoate (R01394, EC 5.3.1.22). Catalysed by hydroxypyruvate isomerase: hyi (HU752_009400).
- Glycine <=> L-Threonine. L-Threonine <=> Glycine + Acetaldehyde (R00751, EC 4.1.2.48). Catalysed by threonine aldolase: ltaE (HU752_026040), HU752_030110.
- Glycine <=> Hydrogen cyanide. Glycine + 2 Acceptor <=> Hydrogen cyanide + CO2 + 2 Reduced acceptor (R05704, EC 1.4.99.5). Catalysed by hydrogen cyanide synthase HcnA: hcnA (HU752_010780); hydrogen cyanide synthase HcnB: hcnB (HU752_010785); hydrogen cyanide synthase HcnC: hcnC (HU752_010790).
- Ammonia <=> Hydroxylamine. Ammonia + NAD+ + H2O <=> Hydroxylamine + NADH + H+ (R00143, EC 1.7.99.1). Catalysed by nitrite reductase (NO-forming) / hydroxylamine reductase: HU752_019035.
- Ammonia <=> Carbamoyl phosphate. ATP + Ammonia + HCO3- <=> ADP + Carbamoyl phosphate + H2O (R00150, EC 2.7.2.2). Catalysed by carbamate kinase: arcC (HU752_007270).
- alpha-Aminopropiononitrile <=> Alanine. alpha-Aminopropiononitrile + 2 H2O <=> Alanine + Ammonia (R03542, EC 3.5.5.1). Catalysed by nitrilase: HU752_023135.
- gamma-Amino-gamma-cyanobutanoate <=> Glutamate. gamma-Amino-gamma-cyanobutanoate + 2 H2O <=> Glutamate + Ammonia (R01887, EC 3.5.5.1). Catalysed by nitrilase: HU752_023135.
- L-Aspartate <=> D-Aspartate (R00491, EC 5.1.1.13). Catalysed by aspartate racemase: HU752_018530.
- Oxaloacetate <=> Pyruvate. Oxaloacetate <=> Pyruvate + CO2 (R00217, EC 4.1.1.112). Catalysed by oxaloacetate decarboxylase: HU752_022620.
- Pyruvate <=> (S)-Lactate. (S)-Lactate + 2 Ferricytochrome c <=> Pyruvate + 2 Ferrocytochrome c + 2 H+ (R00196, EC 1.1.2.3). Catalysed by L-lactate dehydrogenase (cytochrome): lldD (HU752_028805).
- Acetate <=> Acetyl adenylate. ATP + Acetate <=> Diphosphate + Acetyl adenylate (R00316, EC 6.2.1.1). Catalysed by acetyl-CoA synthetase: HU752_014230, acs.
- Acetyl adenylate <=> Acetyl-CoA. Acetyl adenylate + CoA <=> AMP + Acetyl-CoA (R00236, EC 6.2.1.1). Catalysed by acetyl-CoA synthetase: HU752_014230, acs.
- Acetaldehyde <=> Acetate. Acetaldehyde + NAD+ + H2O <=> Acetate + NADH + H+ (R00710, EC 1.2.1.3). Catalysed by aldehyde dehydrogenase (NAD+): HU752_010840.
- Acetaldehyde <=> Acetate. Acetaldehyde + NADP+ + H2O <=> Acetate + NADPH + H+ (R00711, EC 1.2.1.-). Catalysed by aldehyde dehydrogenase: HU752_028960.
- Acetaldehyde <=> Phosphonoacetaldehyde. Phosphonoacetaldehyde + H2O <=> Acetaldehyde + Orthophosphate (R00747, EC 3.11.1.1). Catalysed by phosphonoacetaldehyde hydrolase: HU752_010510.
- D-Ribose 1,5-bisphosphate <=> 5-Phospho-alpha-D-ribose 1-diphosphate. D-Ribose 1,5-bisphosphate + ATP <=> 5-Phospho-alpha-D-ribose 1-diphosphate + ADP (R06836, EC 2.7.4.23). Catalysed by ribose 1,5-bisphosphokinase: phnN (HU752_015735).
- Pyruvate <=> Acetyl-CoA. Pyruvate + CoA + NAD+ <=> Acetyl-CoA + CO2 + NADH + H+ (R00209, EC 1.2.1.104). Catalysed by pyruvate dehydrogenase E1 component: aceE (HU752_003335), aceE (HU752_011040); dihydrolipoyl dehydrogenase: lpdA; pyruvate dehydrogenase E2 component (dihydrolipoyllysine-residue acetyltransferase): aceF (HU752_003330), HU752_013800.
- Pyruvate <=> (R)-Lactate. (R)-Lactate + Acceptor <=> Pyruvate + Reduced acceptor (R00297, EC 1.1.99.6). Catalysed by D-lactate dehydrogenase: HU752_028810.
- Pyruvate <=> (R)-Lactate. (R)-Lactate + NAD+ <=> Pyruvate + NADH + H+ (R00704, EC 1.1.1.28). Catalysed by D-lactate dehydrogenase: HU752_025780.
- Pyruvate <=> L-Cysteine. L-Cysteine + H2O <=> Hydrogen sulfide + Pyruvate + Ammonia (R00782, EC 4.4.1.1, 4.4.1.13). Catalysed by cystathionine gamma-lyase: HU752_015955; cysteine-S-conjugate beta-lyase: metC; cysteine-S-conjugate beta-lyase: HU752_012220.
- L-Cystine <=> Thiocysteine. L-Cystine + H2O <=> Pyruvate + Ammonia + Thiocysteine (R02408, EC 4.4.1.1, 4.4.1.13). Catalysed by cystathionine gamma-lyase: HU752_015955; cysteine-S-conjugate beta-lyase: metC; cysteine-S-conjugate beta-lyase: HU752_012220.
- L-Cysteate <=> 3-Sulfopyruvate. L-Cysteate + 2-Oxoglutarate <=> 3-Sulfopyruvate + L-Glutamate (R02433, EC 2.6.1.1). Catalysed by aspartate aminotransferase: HU752_016725, HU752_022640; aspartate aminotransferase: HU752_008960.
- D-Alanine <=> D-Alanyl-D-alanine. ATP + 2 D-Alanine <=> ADP + Orthophosphate + D-Alanyl-D-alanine (R01150, EC 6.3.2.4). Catalysed by D-alanine-D-alanine ligase: HU752_005895, ddlA (HU752_028320).
- Pyruvate <=> Mercaptopyruvate. Mercaptopyruvate + Thioredoxin <=> Hydrogen sulfide + Pyruvate + Thioredoxin disulfide (R03105, EC 2.8.1.2). Catalysed by thiosulfate/3-mercaptopyruvate sulfurtransferase: HU752_003555, HU752_030825.
- L-Cysteine <=> D-Cysteine (R00903, EC 5.1.1.10). Catalysed by amino-acid racemase: HU752_016340.
- D-Cysteine <=> Pyruvate. D-Cysteine + H2O <=> Hydrogen sulfide + Ammonia + Pyruvate (R01874, EC 4.4.1.15). Catalysed by D-cysteine desulfhydrase: HU752_002110.
- Pyruvate <=> Acetate. Pyruvate + Ubiquinone + H2O <=> Acetate + Ubiquinol + CO2 (R03145, EC 1.2.5.1). Catalysed by pyruvate dehydrogenase (quinone): HU752_020575.
- 3-Sulfinylpyruvate <=> 3-Sulfino-L-alanine. 3-Sulfino-L-alanine + 2-Oxoglutarate <=> 3-Sulfinylpyruvate + L-Glutamate (R02619, EC 2.6.1.1). Catalysed by aspartate aminotransferase: HU752_016725, HU752_022640; aspartate aminotransferase: HU752_008960.
- L-Cysteine + [Enzyme]-cysteine <=> [Enzyme]-S-sulfanylcysteine. [Enzyme]-cysteine + L-Cysteine <=> [Enzyme]-S-sulfanylcysteine + L-Alanine (R07460, EC 2.8.1.7). Catalysed by cysteine desulfurase: HU752_006290, HU752_023000, HU752_024480.
- Taurine <=> Sulfoacetaldehyde. Taurine + 2-Oxoglutarate <=> Sulfoacetaldehyde + L-Glutamate (R01684, EC 2.6.1.55). Catalysed by taurine---2-oxoglutarate transaminase: HU752_022195.
- Mercaptopyruvate <=> L-Cysteine. L-Cysteine + 2-Oxoglutarate <=> Mercaptopyruvate + Glutamate (R00896, EC 2.6.1.1). Catalysed by aspartate aminotransferase: HU752_016725, HU752_022640; aspartate aminotransferase: HU752_008960.
- Phosphoenolpyruvate <=> Pyruvate. Nucleoside triphosphate + Pyruvate <=> NDP + Phosphoenolpyruvate (R02320, EC 2.7.1.40). Catalysed by pyruvate kinase: pyk.
- Oxaloacetate <=> L-Aspartate. L-Aspartate + H2O + Oxygen <=> Oxaloacetate + Ammonia + Hydrogen peroxide (R00357, EC 1.4.3.16). Catalysed by L-aspartate oxidase: nadB.
- Glyoxylate <=> Glycolate. Glycolate + NAD+ <=> Glyoxylate + NADH + H+ (R00717, EC 1.1.1.29). Catalysed by glycerate dehydrogenase: HU752_005675.
- 2-Oxoglutarate <=> Succinyl-CoA. 2-Oxoglutarate + CoA + NAD+ <=> Succinyl-CoA + CO2 + NADH + H+ (R08549, EC 1.2.1.105). Catalysed by 2-oxoglutarate dehydrogenase E1 component: HU752_025295; dihydrolipoyl dehydrogenase: lpdA; 2-oxoglutarate dehydrogenase E2 component (dihydrolipoamide succinyltransferase): odhB.
- D-Glutamate <=> D-Glutamine. D-Glutamine + H2O <=> D-Glutamate + Ammonia (R01579, EC 3.5.1.2). Catalysed by glutaminase: glsB.
- L-Glutamine <=> D-Glutamine (R00579, EC 5.1.1.10). Catalysed by amino-acid racemase: HU752_016340.
- (3S)-Citramalyl-CoA <=> Itaconyl-CoA. (3S)-Citramalyl-CoA <=> Itaconyl-CoA + H2O (R02491, EC 4.2.1.56). Catalysed by itaconyl-CoA hydratase / mesaconyl-C4 CoA hydratase: HU752_018375.
- (3S)-Citramalyl-CoA <=> (S)-2-Methylmalate. Succinyl-CoA + (S)-2-Methylmalate <=> Succinate + (3S)-Citramalyl-CoA (R03154, EC 2.8.3.22). Catalysed by itaconate CoA-transferase: HU752_018360.
- Long-chain acyl-[acyl-carrier protein] <=> 5'-Methylthioadenosine. Acyl-[acyl-carrier protein] + S-Adenosyl-L-methionine <=> Acyl-carrier protein + 5'-Methylthioadenosine + N-Acyl-L-homoserine lactone (R08940, EC 2.3.1.184). Catalysed by acyl homoserine lactone synthase: HU752_023370.
- 5'-Methylthioadenosine <=> 5'-S-Methyl-5'-thioinosine. 5'-Methylthioadenosine + H2O <=> 5'-S-Methyl-5'-thioinosine + Ammonia (R09660, EC 3.5.4.31). Catalysed by 5-methylthioadenosine/S-adenosylhomocysteine deaminase: HU752_009730.
- Succinate semialdehyde <=> 2,4-Dihydroxyhept-2-enedioate. Succinate semialdehyde + Pyruvate <=> 2,4-Dihydroxyhept-2-enedioate (R01647, EC 4.1.2.52). Catalysed by 4-hydroxy-2-oxoheptanedioate aldolase: hpaI (HU752_019690).
- 2-Methylpropanoyl-CoA <=> 2-Methylprop-2-enoyl-CoA. 2-Methylpropanoyl-CoA + Acceptor <=> 2-Methylprop-2-enoyl-CoA + Reduced acceptor (R02661, EC 1.3.8.1, 1.3.8.7). Catalysed by butyryl-CoA dehydrogenase: HU752_014245; acyl-CoA dehydrogenase: HU752_013270, HU752_018370, HU752_023205, HU752_023875.
- 2-Methylprop-2-enoyl-CoA <=> (S)-3-Hydroxyisobutyryl-CoA. 2-Methylprop-2-enoyl-CoA + H2O <=> (S)-3-Hydroxyisobutyryl-CoA (R04224, EC 4.2.1.17). Catalysed by enoyl-CoA hydratase: HU752_014250; 3-hydroxyacyl-CoA dehydrogenase / enoyl-CoA hydratase / 3-hydroxybutyryl-CoA epimerase: HU752_024245; 3-hydroxyacyl-CoA dehydrogenase / enoyl-CoA hydratase / 3-hydroxybutyryl-CoA epimerase / enoyl-CoA isomerase: fadB.
- (S)-3-Hydroxyisobutyrate <=> (S)-Methylmalonate semialdehyde. (S)-3-Hydroxyisobutyrate + NAD+ <=> (S)-Methylmalonate semialdehyde + NADH + H+ (R05066, EC 1.1.1.31). Catalysed by 3-hydroxyisobutyrate dehydrogenase: mmsB (HU752_004415), HU752_020925.
- (S)-Methylmalonate semialdehyde <=> Propanoyl-CoA. (S)-Methylmalonate semialdehyde + CoA + NAD+ <=> Propanoyl-CoA + CO2 + NADH + H+ (R00935, EC 1.2.1.27). Catalysed by malonate-semialdehyde dehydrogenase (acetylating) / methylmalonate-semialdehyde dehydrogenase: HU752_004325, HU752_004410, HU752_012900, HU752_022200.
- (S)-Methylmalonate semialdehyde <=> Methylmalonate. (S)-Methylmalonate semialdehyde + NAD+ + H2O <=> Methylmalonate + NADH + H+ (R03869, EC 1.2.1.3). Catalysed by aldehyde dehydrogenase (NAD+): HU752_010840.
- (S)-Methylmalonate semialdehyde <=> L-3-Aminoisobutanoate. L-Alanine + (S)-Methylmalonate semialdehyde <=> Pyruvate + L-3-Aminoisobutanoate (R04187, EC 2.6.1.18). Catalysed by beta-alanine--pyruvate transaminase: HU752_004320.
- (S)-Methylmalonate semialdehyde <=> L-3-Aminoisobutanoate. L-3-Aminoisobutanoate + 2-Oxoglutarate <=> (S)-Methylmalonate semialdehyde + L-Glutamate (R04188, EC 2.6.1.22). Catalysed by 4-aminobutyrate aminotransferase / (S)-3-amino-2-methylpropionate transaminase / 5-aminovalerate transaminase: HU752_027020.
- 2-Methylpropanoyl-CoA <=> [Dihydrolipoyllysine-residue (2-methylpropanoyl)transferase] S-(2-methylpropanoyl)dihydrolipoyllysine. 2-Methylpropanoyl-CoA + Enzyme N6-(dihydrolipoyl)lysine <=> CoA + [Dihydrolipoyllysine-residue (2-methylpropanoyl)transferase] S-(2-methylpropanoyl)dihydrolipoyllysine (R02662, EC 2.3.1.168). Catalysed by 2-oxoisovalerate dehydrogenase E2 component (dihydrolipoyl transacylase): HU752_021230.
- D-Phenylalanine <=> Phenylpyruvate. D-Phenylalanine + H2O + Quinone <=> Phenylpyruvate + Ammonia + Hydroquinone (R01374, EC 1.4.5.1). Catalysed by D-amino-acid dehydrogenase: dadA (HU752_000080).
- Phenylpyruvate <=> 2-Hydroxyphenylacetate. Phenylpyruvate + Oxygen <=> 2-Hydroxyphenylacetate + CO2 (R01372, EC 1.13.11.27). Catalysed by 4-hydroxyphenylpyruvate dioxygenase: hppD.
- 2-Phenylacetamide <=> Phenylacetic acid. 2-Phenylacetamide + H2O <=> Phenylacetic acid + Ammonia (R02540, EC 3.5.1.4). Catalysed by amidase: HU752_012675, HU752_018940, HU752_021990.
- Phenylacetic acid <=> Phenylacetaldehyde. Phenylacetaldehyde + NAD+ + H2O <=> Phenylacetic acid + NADH + H+ (R02536, EC 1.2.1.39). Catalysed by phenylacetaldehyde dehydrogenase: HU752_011585, HU752_028870.
- 3-Fumarylpyruvate <=> Fumarate + Pyruvate. 3-Fumarylpyruvate + H2O <=> Fumarate + Pyruvate (R01085, EC 3.7.1.20). Catalysed by fumarylpyruvate hydrolase: HU752_012660, HU752_013205.
- L-Phenylalanine <=> N-Acetyl-L-phenylalanine. Acetyl-CoA + L-Phenylalanine <=> CoA + N-Acetyl-L-phenylalanine (R00693, EC 2.3.1.53). Catalysed by L-phenylalanine/L-methionine N-acetyltransferase: HU752_017830.
- L-Phenylalanine <=> L-Tyrosine. Tetrahydrobiopterin + L-Phenylalanine + Oxygen <=> Dihydrobiopterin + L-Tyrosine + H2O (R01795, EC 1.14.16.1). Catalysed by phenylalanine-4-hydroxylase: phhA (HU752_008970).
- 4-Hydroxyphenylacetaldehyde <=> 4-Hydroxyphenylacetate. 4-Hydroxyphenylacetaldehyde + NAD+ + H2O <=> 4-Hydroxyphenylacetate + NADH + H+ (R02695, EC 1.2.1.39). Catalysed by phenylacetaldehyde dehydrogenase: HU752_011585, HU752_028870.
- 4-Hydroxyphenylacetate <=> 3,4-Dihydroxyphenylacetate. 4-Hydroxyphenylacetate + Oxygen + NADH + H+ <=> 3,4-Dihydroxyphenylacetate + NAD+ + H2O (R02698, EC 1.14.14.9). Catalysed by 4-hydroxyphenylacetate 3-hydroxylase, reductase component: HU752_019635; 4-hydroxyphenylacetate 3-monooxygenase: HU752_019640.
- Mandelonitrile <=> Prunasin. Prunasin + H2O <=> Mandelonitrile + D-Glucose (R02558, EC 3.2.1.21). Catalysed by beta-glucosidase: bglX (HU752_007920).
- Prunasin <=> Amygdalin. Prunasin + D-Glucose <=> Amygdalin + H2O (R02985, EC 3.2.1.21). Catalysed by beta-glucosidase: bglX.
- Quercetin <=> Isoquercitrin. Isoquercitrin + H2O <=> Quercetin + beta-D-Glucose (R13065, EC 3.2.1.21). Catalysed by beta-glucosidase: bglX.
- Itaconate <=> Itaconyl-CoA. ATP + Itaconate + CoA <=> ADP + Orthophosphate + Itaconyl-CoA (R02404, EC 6.2.1.5). Catalysed by succinyl-CoA synthetase alpha subunit: sucD; succinyl-CoA synthetase beta subunit: sucC.
- Itaconate <=> Itaconyl-CoA. Succinyl-CoA + Itaconate <=> Succinate + Itaconyl-CoA (R02407, EC 2.8.3.-). Catalysed by itaconate CoA-transferase: HU752_018360.
- GTP <=> GMP. GTP + H2O <=> GMP + Diphosphate (R00426, EC 3.6.1.9). Catalysed by nucleoside triphosphate diphosphatase: mazG.
- GTP <=> Guanosine 3'-diphosphate 5'-triphosphate. ATP + GTP <=> AMP + Guanosine 3'-diphosphate 5'-triphosphate (R00429, EC 2.7.6.5). Catalysed by GTP pyrophosphokinase: relA (HU752_025750); GTP diphosphokinase / guanosine-3',5'-bis(diphosphate) 3'-diphosphatase: spoT (HU752_000210).
- Guanosine 3'-diphosphate 5'-triphosphate <=> Guanosine 3',5'-bis(diphosphate). Guanosine 3'-diphosphate 5'-triphosphate + H2O <=> Guanosine 3',5'-bis(diphosphate) + Orthophosphate (R03409, EC 3.6.1.11, 3.6.1.40). Catalysed by exopolyphosphatase / guanosine-5'-triphosphate,3'-diphosphate pyrophosphatase: ppx (HU752_031355).
- Guanosine 3',5'-bis(diphosphate) <=> GDP. Guanosine 3',5'-bis(diphosphate) + H2O <=> GDP + Diphosphate (R00336, EC 3.1.7.2). Catalysed by GTP diphosphokinase / guanosine-3',5'-bis(diphosphate) 3'-diphosphatase: spoT.
- GDP <=> GTP. GTP + Pyruvate <=> GDP + Phosphoenolpyruvate (R00430, EC 2.7.1.40). Catalysed by pyruvate kinase: pyk.
- GTP <=> 3',5'-Cyclic GMP. GTP <=> 3',5'-Cyclic GMP + Diphosphate (R00434, EC 4.6.1.1). Catalysed by adenylate cyclase, class 1: HU752_031505.
